Terpenoid backbone biosynthesis - Actinoplanes sp. SE50/110
KEGG pathway ase00900
Organism: Actinoplanes sp. SE50/110 (Prokaryotes > Bacteria > Actinomycetota > Actinoplanes)
The steps and any description are KEGG's general ones. This genome's genes are matched to them by orthology.
Class: Metabolism > Metabolism of terpenoids and polyketides

Terpenoids, also known as isoprenoids, are a large class of natural products consisting of isoprene (C5) units. There are two biosynthetic pathways, the mevalonate pathway and the non-mevalonate pathway or the MEP/DOXP pathway, for the terpenoid building blocks: isopentenyl diphosphate (IPP) and dimethylallyl diphosphate (DMAPP). The action of prenyltransferases then generates higher-order building blocks: geranyl diphosphate (GPP), farsenyl diphosphate (FPP), and geranylgeranyl diphosphate (GGPP), which are the precursors of monoterpenoids (C10), sesquiterpenoids (C15), and diterpenoids (C20), respectively. Condensation of these building blocks gives rise to the precursors of sterols (C30) and carotenoids (C40). The MEP/DOXP pathway is absent in higher animals and fungi, but in green plants the MEP/DOXP and mevalonate pathways co-exist in separate cellular compartments. The MEP/DOXP pathway, operating in the plastids, is responsible for the formation of essential oil monoterpenes and linalyl acetate, some sesquiterpenes, diterpenes, and carotenoids and phytol. The mevalonate pathway, operating in the cytosol, gives rise to triterpenes, sterols, and most sesquiterpenes.

C5 isoprenoid biosynthesis, non-mevalonate pathway (module M00096, complete in this genome):
1) D-Glyceraldehyde 3-phosphate + Pyruvate <=> 1-Deoxy-D-xylulose 5-phosphate. Pyruvate + D-Glyceraldehyde 3-phosphate <=> 1-Deoxy-D-xylulose 5-phosphate + CO2 (R05636, EC 2.2.1.7). Catalysed by 1-deoxy-D-xylulose-5-phosphate synthase: dxs (ACPL_7098).
2) 1-Deoxy-D-xylulose 5-phosphate => 2-C-Methyl-D-erythritol 4-phosphate. 2-C-Methyl-D-erythritol 4-phosphate + NADP+ <=> 1-Deoxy-D-xylulose 5-phosphate + NADPH + H+ (R05688, EC 1.1.1.267). Catalysed by 1-deoxy-D-xylulose-5-phosphate reductoisomerase: dxr (ACPL_7249).
3) 2-C-Methyl-D-erythritol 4-phosphate => 4-(Cytidine 5'-diphospho)-2-C-methyl-D-erythritol. 2-C-Methyl-D-erythritol 4-phosphate + CTP <=> 4-(Cytidine 5'-diphospho)-2-C-methyl-D-erythritol + Diphosphate (R05633, EC 2.7.7.60). Catalysed by 2-C-methyl-D-erythritol 4-phosphate cytidylyltransferase: ispD (ACPL_8037).
4) 4-(Cytidine 5'-diphospho)-2-C-methyl-D-erythritol => 2-Phospho-4-(cytidine 5'-diphospho)-2-C-methyl-D-erythritol. 4-(Cytidine 5'-diphospho)-2-C-methyl-D-erythritol + ATP <=> 2-Phospho-4-(cytidine 5'-diphospho)-2-C-methyl-D-erythritol + ADP (R05634, EC 2.7.1.148). Catalysed by 4-diphosphocytidyl-2-C-methyl-D-erythritol kinase: ispE (ACPL_7794).
5) 2-Phospho-4-(cytidine 5'-diphospho)-2-C-methyl-D-erythritol => 2-C-Methyl-D-erythritol 2,4-cyclodiphosphate. 2-Phospho-4-(cytidine 5'-diphospho)-2-C-methyl-D-erythritol <=> 2-C-Methyl-D-erythritol 2,4-cyclodiphosphate + CMP (R05637, EC 4.6.1.12). Catalysed by 2-C-methyl-D-erythritol 2,4-cyclodiphosphate synthase: ispF (ACPL_8036).
6) 2-C-Methyl-D-erythritol 2,4-cyclodiphosphate => 1-Hydroxy-2-methyl-2-butenyl 4-diphosphate. 2-C-Methyl-D-erythritol 2,4-cyclodiphosphate + 2 Reduced ferredoxin <=> 1-Hydroxy-2-methyl-2-butenyl 4-diphosphate + H2O + 2 Oxidized ferredoxin (R08689, EC 1.17.7.1). Catalysed by (E)-4-hydroxy-3-methylbut-2-enyl-diphosphate synthase: ispG (ACPL_7247). Alternatively: 1-Hydroxy-2-methyl-2-butenyl 4-diphosphate + H2O + Oxidized flavodoxin <=> 2-C-Methyl-D-erythritol 2,4-cyclodiphosphate + Reduced flavodoxin (R10859, EC 1.17.7.3). Catalysed by (E)-4-hydroxy-3-methylbut-2-enyl-diphosphate synthase: ispG.
7) 1-Hydroxy-2-methyl-2-butenyl 4-diphosphate => Isopentenyl diphosphate. 1-Hydroxy-2-methyl-2-butenyl 4-diphosphate + 2 Reduced ferredoxin + 2 H+ <=> Isopentenyl diphosphate + 2 Oxidized ferredoxin + H2O (R05884, EC 1.17.7.4). Catalysed by 4-hydroxy-3-methylbut-2-en-1-yl diphosphate reductase: ispH (ACPL_7699).
8) Isopentenyl diphosphate <=> Dimethylallyl diphosphate (R01123, EC 5.3.3.2). Catalysed by isopentenyl-diphosphate Delta-isomerase: ACPL_253.

C10-C20 isoprenoid biosynthesis, bacteria (module M00364, complete in this genome):
1) Dimethylallyl diphosphate + Isopentenyl diphosphate => Geranyl diphosphate. Dimethylallyl diphosphate + Isopentenyl diphosphate <=> Diphosphate + Geranyl diphosphate (R01658, EC 2.5.1.1). Catalysed by geranylgeranyl diphosphate synthase, type I: fps2 (ACPL_1708), ACPL_255, ACPL_3947.
2) Geranyl diphosphate + Isopentenyl diphosphate => trans,trans-Farnesyl diphosphate. Geranyl diphosphate + Isopentenyl diphosphate <=> Diphosphate + trans,trans-Farnesyl diphosphate (R02003, EC 2.5.1.10). Catalysed by geranylgeranyl diphosphate synthase, type I: fps2, ACPL_255, ACPL_3947.
3) trans,trans-Farnesyl diphosphate + Isopentenyl diphosphate => Geranylgeranyl diphosphate. trans,trans-Farnesyl diphosphate + Isopentenyl diphosphate <=> Diphosphate + Geranylgeranyl diphosphate (R02061, EC 2.5.1.29). Catalysed by geranylgeranyl diphosphate synthase, type I: fps2, ACPL_255, ACPL_3947.

Further reactions:
* Acetyl-CoA <=> Acetoacetyl-CoA. 2 Acetyl-CoA <=> CoA + Acetoacetyl-CoA (R00238, EC 2.3.1.9). Catalysed by acetyl-CoA C-acetyltransferase: fadA (ACPL_2501), ACPL_5497, ACPL_5738, ACPL_7418, ACPL_948.
* trans-Anhydromevalonate 5-phosphate => Isopentenyl phosphate. trans-Anhydromevalonate 5-phosphate <=> Isopentenyl phosphate + CO2 (R12895, EC 4.1.1.126). Catalysed by flavin prenyltransferase: ubiX (ACPL_413).
* Geranyl diphosphate + Isopentenyl diphosphate => 2-cis,6-trans-Farnesyl diphosphate. Geranyl diphosphate + Isopentenyl diphosphate <=> 2-cis,6-trans-Farnesyl diphosphate + Diphosphate (R08528, EC 2.5.1.68). Catalysed by short-chain Z-isoprenyl diphosphate synthase: ACPL_7710.
* 2-cis,6-trans-Farnesyl diphosphate => trans,polycis-Polyprenyl diphosphate. 2-cis,6-trans-Farnesyl diphosphate + n Isopentenyl diphosphate <=> n Diphosphate + trans,polycis-Polyprenyl diphosphate (R09731, EC 2.5.1.88). Catalysed by trans,polycis-polyprenyl diphosphate synthase: ACPL_1421.
* 1-Hydroxy-2-methyl-2-butenyl 4-diphosphate => Dimethylallyl diphosphate. Dimethylallyl diphosphate + 2 Oxidized ferredoxin + H2O <=> 1-Hydroxy-2-methyl-2-butenyl 4-diphosphate + 2 Reduced ferredoxin + 2 H+ (R08210, EC 1.17.7.4). Catalysed by 4-hydroxy-3-methylbut-2-en-1-yl diphosphate reductase: ispH.

Compounds on the reference map, across all species:
Pyruvate; Acetyl-CoA; D-Glyceraldehyde 3-phosphate; Isopentenyl diphosphate; Dimethylallyl diphosphate; Acetoacetyl-CoA; Geranyl diphosphate; Geranylgeranyl diphosphate; (S)-3-Hydroxy-3-methylglutaryl-CoA; (R)-Mevalonate; trans,trans-Farnesyl diphosphate; (R)-5-Phosphomevalonate; (2E,6E)-Farnesol; (R)-5-Diphosphomevalonate; all-trans-Hexaprenyl diphosphate; cis-1,4-Polyisoprene; 2-trans,6-trans-Farnesal; all-trans-Nonaprenyl diphosphate; all-trans-Octaprenyl diphosphate; all-trans-Heptaprenyl diphosphate; Protein C-terminal S-farnesyl-L-cysteine; di-trans,poly-cis-Undecaprenyl diphosphate; Protein C-terminal S-farnesyl-L-cysteine methyl ester; Phytyl diphosphate; ditrans,polycis-Polyprenyl diphosphate; Polyprenol; 2-C-Methyl-D-erythritol 4-phosphate; 4-(Cytidine 5'-diphospho)-2-C-methyl-D-erythritol; 2-Phospho-4-(cytidine 5'-diphospho)-2-C-methyl-D-erythritol; 1-Deoxy-D-xylulose 5-phosphate; 2-C-Methyl-D-erythritol 2,4-cyclodiphosphate; 1-Hydroxy-2-methyl-2-butenyl 4-diphosphate; Isoprene; 2-cis,6-trans-Farnesyl diphosphate; all-trans-Decaprenyl diphosphate; trans,octacis-Decaprenyl diphosphate; Farnesylcysteine; 2-cis,6-cis-Farnesyl diphosphate; tritrans,heptacis-Undecaprenyl diphosphate; trans,polycis-Polyprenyl diphosphate; S-Farnesyl protein; trans,trans-Farnesyl phosphate; Isopentenyl phosphate; (R)-Mevalonate 3-phosphate; (R)-Mevalonate 3,5-bisphosphate; trans-Anhydromevalonate 5-phosphate

Modules complete in this genome:
* C10-C20 isoprenoid biosynthesis, bacteria (M00364)
* C10-C20 isoprenoid biosynthesis, archaea (M00365)
* C5 isoprenoid biosynthesis, non-mevalonate pathway (M00096)

Related pathways:
* Glycolysis / Gluconeogenesis; Ubiquinone and other terpenoid-quinone biosynthesis; Cysteine and methionine metabolism; Carotenoid biosynthesis
